Metabolic pathways - Metabacillus rhizosphaerae (part 8 of 8)
KEGG pathway mrl01100
Organism: Metabacillus rhizosphaerae (Prokaryotes > Bacteria > Bacilli > Metabacillus)
Genes are placed on KEGG's reference pathway by orthology. The organism may not use every step.

## Further reactions
4-Hydroxy-2-oxoglutarate <=> Glyoxylate. 4-Hydroxy-2-oxoglutarate <=> Pyruvate + Glyoxylate (R00470, EC 4.1.3.42). Catalysed by 2-dehydro-3-deoxyphosphogluconate aldolase / (4S)-4-hydroxy-2-oxoglutarate aldolase: WCV66_06340, WCV66_22165, WCV66_23415.
L-Asparagine <=> L-Aspartate. L-Asparagine + H2O <=> L-Aspartate + Ammonia (R00485, EC 3.5.1.1). Catalysed by L-asparaginase: WCV66_13260.
L-Asparagine <=> L-Aspartate. ATP + L-Aspartate + L-Glutamine + H2O <=> AMP + Diphosphate + L-Asparagine + L-Glutamate (R00578, EC 6.3.5.4). Catalysed by asparagine synthase (glutamine-hydrolysing): WCV66_12260, asnB (WCV66_14595), asnB (WCV66_26055).
ITP <=> IDP. ITP + H2O <=> IDP + Orthophosphate (R00719, EC 3.6.1.73). Catalysed by inosine/xanthosine triphosphatase: WCV66_10355.
ITP <=> IMP. ITP + H2O <=> IMP + Diphosphate (R00720, EC 3.6.1.66). Catalysed by XTP/dITP diphosphohydrolase: WCV66_10985.
ITP <=> IDP. ATP + IDP <=> ADP + ITP (R00722, EC 2.7.4.6). Catalysed by nucleoside-diphosphate kinase: ndk.
Ethanol <=> Acetaldehyde. Ethanol + NADP+ <=> Acetaldehyde + NADPH + H+ (R00746, EC 1.1.1.2). Catalysed by alcohol dehydrogenase (NADP+): WCV66_16310.
Ethanol <=> Acetaldehyde. Ethanol + NAD+ <=> Acetaldehyde + NADH + H+ (R00754, EC 1.1.1.1). Catalysed by S-(hydroxymethyl)glutathione dehydrogenase / alcohol dehydrogenase: WCV66_19395, WCV66_25280.
D-Sorbitol <=> D-Fructose. D-Sorbitol + NAD+ <=> D-Fructose + NADH + H+ (R00875, EC 1.1.1.14). Catalysed by L-iditol 2-dehydrogenase: WCV66_01900, WCV66_08535, WCV66_19135, WCV66_23910.
D-Ribose <=> D-Ribose 5-phosphate. ATP + D-Ribose <=> ADP + D-Ribose 5-phosphate (R01051, EC 2.7.1.15). Catalysed by ribokinase: rbsK (WCV66_06100), rbsK (WCV66_17090).
ADP-ribose <=> D-Ribose 5-phosphate. ADP-ribose + H2O <=> AMP + D-Ribose 5-phosphate (R01054, EC 3.6.1.13, 3.6.1.-). Catalysed by ADP-ribose diphosphatase: WCV66_12955.
Butanoylphosphate <=> Butanoyl-CoA. Butanoyl-CoA + Orthophosphate <=> CoA + Butanoylphosphate (R01174, EC 2.3.1.19). Catalysed by phosphate butyryltransferase: yqiS (WCV66_12710).
O-Acetyl-L-homoserine <=> L-Homocysteine. O-Acetyl-L-homoserine + Hydrogen sulfide <=> L-Homocysteine + Acetate (R01287, EC 2.5.1.49). Catalysed by O-acetylhomoserine (thiol)-lyase: WCV66_07740.
2-Oxosuccinamate <=> Oxaloacetate. 2-Oxosuccinamate + H2O <=> Oxaloacetate + Ammonia (R00348, EC 3.5.1.3). Catalysed by omega-amidase: WCV66_21525.
Acyl-[acyl-carrier protein] <=> trans-2,3-Dehydroacyl-[acyl-carrier protein]. Acyl-[acyl-carrier protein] + NADP+ <=> trans-2,3-Dehydroacyl-[acyl-carrier protein] + NADPH + H+ (R01404, EC 1.3.1.10, 1.3.1.104). Catalysed by enoyl-[acyl-carrier protein] reductase I: fabI; enoyl-[acyl-carrier protein] reductase III: fabL.
1,4-beta-D-Xylan <=> D-Xylose. D-Xylose + 1,4-beta-D-Xylan <=> 1,4-beta-D-Xylan + H2O (R01433, EC 3.2.1.37). Catalysed by xylan 1,4-beta-xylosidase: WCV66_09045, WCV66_19120; xylan 1,4-beta-xylosidase: WCV66_22175.
2-Dehydro-3-deoxy-D-xylonate <=> 2,5-Dioxopentanoate. 2-Dehydro-3-deoxy-D-xylonate <=> 2,5-Dioxopentanoate + H2O (R09186, EC 4.2.1.141). Catalysed by 2-dehydro-3-deoxy-D-arabinonate dehydratase: WCV66_16915, WCV66_19115.
D-Xylose <=> D-Xylulose (R01432, EC 5.3.1.5). Catalysed by xylose isomerase: xylA.
Cob(I)alamin <=> Cobamide coenzyme. ATP + Cob(I)alamin <=> Triphosphate + Cobamide coenzyme (R01492, EC 2.5.1.17). Catalysed by cob(I)alamin adenosyltransferase: WCV66_13165; cob(I)alamin adenosyltransferase: WCV66_15440.
Deoxycytidine <=> dCMP. dCMP + H2O <=> Deoxycytidine + Orthophosphate (R01664, EC 3.1.3.5). Catalysed by 5'-nucleotidase: WCV66_14415; 2',3'-cyclic-nucleotide 2'-phosphodiesterase / 3'-nucleotidase / 5'-nucleotidase: WCV66_20945.
Deoxycytidine <=> dCMP. ATP + Deoxycytidine <=> ADP + dCMP (R01666, EC 2.7.1.74). Catalysed by deoxyadenosine/deoxycytidine kinase: WCV66_03405.
Butanoylphosphate <=> Butanoic acid. ATP + Butanoic acid <=> ADP + Butanoylphosphate (R01688, EC 2.7.2.7). Catalysed by butyrate kinase: buk (WCV66_12720).
(R)-S-Lactoylglutathione <=> (R)-Lactate. (R)-S-Lactoylglutathione + H2O <=> Glutathione + (R)-Lactate (R01736, EC 3.1.2.6). Catalysed by hydroxyacylglutathione hydrolase: WCV66_12035.
2-Keto-D-gluconic acid <=> D-Gluconic acid. D-Gluconic acid + NADP+ <=> 2-Keto-D-gluconic acid + NADPH + H+ (R01739, EC 1.1.1.215). Catalysed by glyoxylate/hydroxypyruvate/2-ketogluconate reductase: WCV66_23435.
O-Acetyl-L-homoserine <=> L-Homoserine. Acetyl-CoA + L-Homoserine <=> CoA + O-Acetyl-L-homoserine (R01776, EC 2.3.1.31). Catalysed by homoserine O-succinyltransferase/O-acetyltransferase: metA.
O-Acetyl-L-homoserine <=> L-Homocysteine. O-Acetyl-L-homoserine + Thiosulfate + Thioredoxin + H+ <=> L-Homocysteine + Sulfite + Thioredoxin disulfide + Acetate (R02026). Catalysed by cystathionine gamma-synthase: WCV66_25405; O-acetylhomoserine (thiol)-lyase: WCV66_07740.
Imidazole-4-acetaldehyde <=> Imidazole-4-acetate. Imidazole-4-acetaldehyde + NAD+ + H2O <=> Imidazole-4-acetate + NADH + H+ (R04065, EC 1.2.1.3). Catalysed by aldehyde dehydrogenase (NAD+): WCV66_07275.
D-Mannitol 1-phosphate <=> D-Fructose 6-phosphate. D-Mannitol 1-phosphate + NAD+ <=> D-Fructose 6-phosphate + NADH + H+ (R00758, EC 1.1.1.17). Catalysed by mannitol-1-phosphate 5-dehydrogenase: WCV66_06320.
(S)-Lactaldehyde <=> Methylglyoxal. (S)-Lactaldehyde + NADP+ <=> Methylglyoxal + NADPH + H+ (R02260, EC 1.1.1.283). Catalysed by methylglyoxal/glyoxal reductase: WCV66_01190, WCV66_15005.
Nicotinamide-beta-riboside <=> Nicotinamide. Nicotinamide-beta-riboside + Orthophosphate <=> Nicotinamide + alpha-D-Ribose 1-phosphate (R02294, EC 2.4.2.1). Catalysed by purine-nucleoside phosphorylase: WCV66_12995; purine-nucleoside phosphorylase: deoD.
Nicotinamide-beta-riboside <=> Nicotinamide D-ribonucleotide. Nicotinamide D-ribonucleotide + H2O <=> Nicotinamide-beta-riboside + Orthophosphate (R02323, EC 3.1.3.5). Catalysed by 5'-nucleotidase: WCV66_14415; 2',3'-cyclic-nucleotide 2'-phosphodiesterase / 3'-nucleotidase / 5'-nucleotidase: WCV66_20945.
Nicotinamide D-ribonucleotide <=> NAD+. ATP + Nicotinamide D-ribonucleotide <=> Diphosphate + NAD+ (R00137, EC 2.7.7.18). Catalysed by nicotinate-nucleotide adenylyltransferase: WCV66_11570, nadD.
L-Rhamnose <=> L-Rhamnulose (R02437, EC 5.3.1.14). Catalysed by L-rhamnose isomerase: rhaA (WCV66_08515).
L-Rhamnulose <=> L-Rhamnulose 1-phosphate. ATP + L-Rhamnulose <=> ADP + L-Rhamnulose 1-phosphate (R03014, EC 2.7.1.5). Catalysed by rhamnulokinase: rhaB.
Deoxycytidine <=> Deoxyuridine. Deoxycytidine + H2O <=> Deoxyuridine + Ammonia (R02485, EC 3.5.4.5). Catalysed by cytidine deaminase: WCV66_11745.
Deoxyuridine <=> dUMP. ATP + Deoxyuridine <=> ADP + dUMP (R02099, EC 2.7.1.21). Catalysed by thymidine kinase: WCV66_04680.
Deoxyuridine <=> dUMP. dUMP + H2O <=> Deoxyuridine + Orthophosphate (R02102, EC 3.1.3.5). Catalysed by 5'-nucleotidase: WCV66_14415; 2',3'-cyclic-nucleotide 2'-phosphodiesterase / 3'-nucleotidase / 5'-nucleotidase: WCV66_20945.
Deoxyuridine <=> Uracil. Deoxyuridine + Orthophosphate <=> Uracil + 2-Deoxy-D-ribose 1-phosphate (R02484, EC 2.4.2.2, 2.4.2.1). Catalysed by pyrimidine-nucleoside phosphorylase: WCV66_13000; purine-nucleoside phosphorylase: WCV66_12995; purine-nucleoside phosphorylase: deoD.
(R)-S-Lactoylglutathione <=> Methylglyoxal. (R)-S-Lactoylglutathione <=> Glutathione + Methylglyoxal (R02530, EC 4.4.1.5). Catalysed by lactoylglutathione lyase: WCV66_14055.
Mannitol <=> D-Mannitol 1-phosphate. Protein N(pi)-phospho-L-histidine + Mannitol <=> Protein histidine + D-Mannitol 1-phosphate (R02704, EC 2.7.1.197). Catalysed by mannitol PTS system EIIA component: WCV66_06315; mannitol PTS system EIICBA or EIICB component: WCV66_06305, WCV66_08545.
beta-D-Fructose 6-phosphate <=> alpha-D-Glucose 6-phosphate. alpha-D-Glucose 6-phosphate <=> beta-D-Fructose 6-phosphate (R02740, EC 5.3.1.9). Catalysed by glucose-6-phosphate isomerase: WCV66_08260.
2-Deoxy-D-ribose 1-phosphate <=> 2-Deoxy-D-ribose 5-phosphate (R02749, EC 5.4.2.7). Catalysed by phosphopentomutase: deoB.
2-Deoxy-D-ribose 5-phosphate <=> D-Glyceraldehyde 3-phosphate. 2-Deoxy-D-ribose 5-phosphate <=> D-Glyceraldehyde 3-phosphate + Acetaldehyde (R01066, EC 4.1.2.4). Catalysed by deoxyribose-phosphate aldolase: deoC (WCV66_11685).
2-Deoxy-D-ribose 5-phosphate <=> Deoxyribose. 2-Deoxy-D-ribose 5-phosphate + ADP <=> Deoxyribose + ATP (R02750, EC 2.7.1.15). Catalysed by ribokinase: rbsK.
3-Oxoacyl-[acyl-carrier protein] <=> (3R)-3-Hydroxyacyl-[acyl-carrier protein]. (3R)-3-Hydroxyacyl-[acyl-carrier protein] + NADP+ <=> 3-Oxoacyl-[acyl-carrier protein] + NADPH + H+ (R02767, EC 1.1.1.100). Catalysed by 3-oxoacyl-[acyl-carrier protein] reductase: WCV66_10605, WCV66_16970, WCV66_19470, fabG, WCV66_21250, WCV66_23320.
(3R)-3-Hydroxyacyl-[acyl-carrier protein] <=> trans-2,3-Dehydroacyl-[acyl-carrier protein]. (3R)-3-Hydroxyacyl-[acyl-carrier protein] <=> trans-2,3-Dehydroacyl-[acyl-carrier protein] + H2O (R10208, EC 4.2.1.59). Catalysed by 3-hydroxyacyl-[acyl-carrier-protein] dehydratase: fabZ, WCV66_12865.
UDP-N-acetylmuramoyl-L-alanine <=> UDP-N-acetylmuramoyl-L-alanyl-D-glutamate. ATP + UDP-N-acetylmuramoyl-L-alanine + D-Glutamate <=> ADP + Orthophosphate + UDP-N-acetylmuramoyl-L-alanyl-D-glutamate (R02783, EC 6.3.2.9). Catalysed by UDP-N-acetylmuramoylalanine--D-glutamate ligase: murD (WCV66_20315).
UDP-N-acetylmuramoyl-L-alanyl-gamma-D-glutamyl-L-lysine <=> UDPMurNAc(oyl-L-Ala-D-gamma-Glu-L-Lys-D-Ala-D-Ala). ATP + UDP-N-acetylmuramoyl-L-alanyl-gamma-D-glutamyl-L-lysine + D-Alanyl-D-alanine <=> ADP + Orthophosphate + UDPMurNAc(oyl-L-Ala-D-gamma-Glu-L-Lys-D-Ala-D-Ala) (R04573, EC 6.3.2.10). Catalysed by UDP-N-acetylmuramoyl-tripeptide--D-alanyl-D-alanine ligase: murF.
UDPMurNAc(oyl-L-Ala-D-gamma-Glu-L-Lys-D-Ala-D-Ala) <=> MurAc(oyl-L-Ala-D-gamma-Glu-L-Lys-D-Ala-D-Ala)-diphospho-undecaprenol. UDPMurNAc(oyl-L-Ala-D-gamma-Glu-L-Lys-D-Ala-D-Ala) + di-trans,poly-cis-Undecaprenyl phosphate <=> UMP + MurAc(oyl-L-Ala-D-gamma-Glu-L-Lys-D-Ala-D-Ala)-diphospho-undecaprenol (R05629, EC 2.7.8.13). Catalysed by phospho-N-acetylmuramoyl-pentapeptide-transferase: mraY.
MurAc(oyl-L-Ala-D-gamma-Glu-L-Lys-D-Ala-D-Ala)-diphospho-undecaprenol <=> Undecaprenyl-diphospho-N-acetylmuramoyl-(N-acetylglucosamine)-L-alanyl-gamma-D-glutamyl-L-lysyl-D-alanyl-D-alanine. MurAc(oyl-L-Ala-D-gamma-Glu-L-Lys-D-Ala-D-Ala)-diphospho-undecaprenol + UDP-N-acetyl-alpha-D-glucosamine <=> Undecaprenyl-diphospho-N-acetylmuramoyl-(N-acetylglucosamine)-L-alanyl-gamma-D-glutamyl-L-lysyl-D-alanyl-D-alanine + UDP (R05662, EC 2.4.1.227). Catalysed by UDP-N-acetylglucosamine--N-acetylmuramyl-(pentapeptide) pyrophosphoryl-undecaprenol N-acetylglucosamine transferase: murG.
XTP <=> Xanthosine 5'-phosphate. XTP + H2O <=> Xanthosine 5'-phosphate + Diphosphate (R02720, EC 3.6.1.66). Catalysed by XTP/dITP diphosphohydrolase: WCV66_10985.
Pantetheine <=> Pantetheine 4'-phosphate. ATP + Pantetheine <=> ADP + Pantetheine 4'-phosphate (R02971, EC 2.7.1.33). Catalysed by type III pantothenate kinase: WCV66_03090.
3-Mercaptolactate <=> Mercaptopyruvate. 3-Mercaptolactate + NAD+ <=> Mercaptopyruvate + NADH + H+ (R03104, EC 1.1.1.27). Catalysed by L-lactate dehydrogenase: WCV66_11970.
UDP-N-acetylmuramoyl-L-alanine <=> UDP-N-acetylmuramate. ATP + UDP-N-acetylmuramate + L-Alanine <=> ADP + Orthophosphate + UDP-N-acetylmuramoyl-L-alanine (R03193, EC 6.3.2.8). Catalysed by UDP-N-acetylmuramate--alanine ligase: murC (WCV66_10390).
O-Acetyl-L-homoserine <=> L-Cystathionine. O-Acetyl-L-homoserine + L-Cysteine <=> L-Cystathionine + Acetate (R03217, EC 2.5.1.48). Catalysed by cystathionine gamma-synthase: WCV66_25405.
4-Trimethylammoniobutanal <=> 4-Trimethylammoniobutanoate. 4-Trimethylammoniobutanal + NAD+ + H2O <=> 4-Trimethylammoniobutanoate + NADH + H+ (R03283, EC 1.2.1.3). Catalysed by aldehyde dehydrogenase (NAD+): WCV66_07275.
3-Hydroxyphenylacetate <=> 3,4-Dihydroxyphenylacetate. 3-Hydroxyphenylacetate + Oxygen + NADH + H+ <=> 3,4-Dihydroxyphenylacetate + NAD+ + H2O (R03299, EC 1.14.14.9). Catalysed by 4-hydroxyphenylacetate 3-monooxygenase: hpaB.
2',3'-Cyclic AMP <=> 3'-AMP. 2',3'-Cyclic AMP + H2O <=> 3'-AMP (R03537, EC 3.1.4.16). Catalysed by 2',3'-cyclic-nucleotide 2'-phosphodiesterase / 3'-nucleotidase: WCV66_21470; 2',3'-cyclic-nucleotide 2'-phosphodiesterase / 3'-nucleotidase / 5'-nucleotidase: WCV66_20945; 2',3'-cyclic-nucleotide 2'-phosphodiesterase: WCV66_19430.
3'-AMP <=> Adenosine. 3'-AMP + H2O <=> Adenosine + Orthophosphate (R01562, EC 3.1.3.6). Catalysed by 2',3'-cyclic-nucleotide 2'-phosphodiesterase / 3'-nucleotidase: WCV66_21470; 2',3'-cyclic-nucleotide 2'-phosphodiesterase / 3'-nucleotidase / 5'-nucleotidase: WCV66_20945.
2',3'-Cyclic UMP <=> 3'-UMP. 2',3'-Cyclic UMP + H2O <=> 3'-UMP (R03538, EC 3.1.4.16). Catalysed by 2',3'-cyclic-nucleotide 2'-phosphodiesterase / 3'-nucleotidase: WCV66_21470; 2',3'-cyclic-nucleotide 2'-phosphodiesterase / 3'-nucleotidase / 5'-nucleotidase: WCV66_20945; 2',3'-cyclic-nucleotide 2'-phosphodiesterase: WCV66_19430.
3'-UMP <=> Uridine. 3'-UMP + H2O <=> Uridine + Orthophosphate (R01877, EC 3.1.3.6). Catalysed by 2',3'-cyclic-nucleotide 2'-phosphodiesterase / 3'-nucleotidase: WCV66_21470; 2',3'-cyclic-nucleotide 2'-phosphodiesterase / 3'-nucleotidase / 5'-nucleotidase: WCV66_20945.
Carbamate <=> Carbamoyl phosphate. ATP + Carbamate <=> ADP + Carbamoyl phosphate (R01395, EC 6.3.5.5). Catalysed by carbamoyl-phosphate synthase large subunit: carB, WCV66_25920; carbamoyl-phosphate synthase small subunit: WCV66_20175, WCV66_25925.
D-Allose 6-phosphate <=> D-Allulose 6-phosphate (R09030, EC 5.3.1.6). Catalysed by ribose 5-phosphate isomerase B: rpiB.
L-Selenocysteine <=> L-Alanine + Hydrogen selenide. L-Selenocysteine + Reduced acceptor <=> Hydrogen selenide + L-Alanine + Acceptor (R03599, EC 4.4.1.16). Catalysed by cysteine desulfurase / selenocysteine lyase: WCV66_07780.
Selenophosphoric acid <=> L-Selenocysteinyl-tRNA(Sec). L-Seryl-tRNA(Sec) + Selenophosphoric acid <=> L-Selenocysteinyl-tRNA(Sec) + Orthophosphate (R08219, EC 2.9.1.1). Catalysed by L-seryl-tRNA(Ser) seleniumtransferase: WCV66_06580.
Glutaminyl-tRNA <=> L-Glutamine. ATP + L-Glutamine + tRNA(Gln) <=> AMP + Diphosphate + Glutaminyl-tRNA (R03652, EC 6.1.1.18). Catalysed by glutaminyl-tRNA synthetase: WCV66_01160.
Phylloquinone <=> Phylloquinol. Phylloquinone + NADH + H+ <=> Phylloquinol + NAD+ (R03816, EC 1.6.5.2). Catalysed by NAD(P)H dehydrogenase (quinone): WCV66_00305; NAD(P)H dehydrogenase (quinone): wrbA; NAD(P)H dehydrogenase (quinone): WCV66_18455.
Glutaminyl-tRNA <=> L-Glutamyl-tRNA(Gln). Glutaminyl-tRNA + L-Glutamate + Orthophosphate + ADP <=> L-Glutamyl-tRNA(Gln) + L-Glutamine + ATP + H2O (R03905, EC 6.3.5.7). Catalysed by aspartyl-tRNA(Asn)/glutamyl-tRNA(Gln) amidotransferase subunit A: gatA (WCV66_01650); aspartyl-tRNA(Asn)/glutamyl-tRNA(Gln) amidotransferase subunit B: gatB (WCV66_01645); aspartyl-tRNA(Asn)/glutamyl-tRNA(Gln) amidotransferase subunit C: gatC (WCV66_01655).
L-Glutamyl-tRNA(Gln) <=> L-Glutamate. ATP + L-Glutamate + tRNA(Gln) <=> AMP + Diphosphate + L-Glutamyl-tRNA(Gln) (R03651, EC 6.1.1.24). Catalysed by nondiscriminating glutamyl-tRNA synthetase: gltX.
2',3'-Cyclic CMP <=> 3'-CMP. 2',3'-Cyclic CMP + H2O <=> 3'-CMP (R03929, EC 3.1.4.16). Catalysed by 2',3'-cyclic-nucleotide 2'-phosphodiesterase / 3'-nucleotidase: WCV66_21470; 2',3'-cyclic-nucleotide 2'-phosphodiesterase / 3'-nucleotidase / 5'-nucleotidase: WCV66_20945; 2',3'-cyclic-nucleotide 2'-phosphodiesterase: WCV66_19430.
3'-CMP <=> Cytidine. 3'-CMP + H2O <=> Cytidine + Orthophosphate (R02370, EC 3.1.3.6). Catalysed by 2',3'-cyclic-nucleotide 2'-phosphodiesterase / 3'-nucleotidase: WCV66_21470; 2',3'-cyclic-nucleotide 2'-phosphodiesterase / 3'-nucleotidase / 5'-nucleotidase: WCV66_20945.
2-Aminoethylphosphonate <=> Phosphonoacetaldehyde. 2-Aminoethylphosphonate + Pyruvate <=> Phosphonoacetaldehyde + L-Alanine (R04152, EC 2.6.1.37). Catalysed by 2-aminoethylphosphonate-pyruvate transaminase: phnW (WCV66_04710), WCV66_23090.
alpha-D-Galactosyl-(1->4)-beta-D-galactosyl-(1->4)-beta-D-glucosyl-(1<->1)-ceramide <=> Lactosylceramide. alpha-D-Galactosyl-(1->4)-beta-D-galactosyl-(1->4)-beta-D-glucosyl-(1<->1)-ceramide + H2O <=> D-Galactose + Lactosylceramide (R03618, EC 3.2.1.22). Catalysed by alpha-galactosidase: WCV66_05575, WCV66_22295; alpha-galactosidase: WCV66_12680, WCV66_24155, WCV66_24890.
2-Methylbut-2-enoyl-CoA <=> (S)-2-Methylbutanoyl-CoA. (S)-2-Methylbutanoyl-CoA + Acceptor <=> 2-Methylbut-2-enoyl-CoA + Reduced acceptor (R03172, EC 1.3.8.1). Catalysed by butyryl-CoA dehydrogenase: WCV66_04625.
5-Hydroxyindoleacetaldehyde <=> 5-Hydroxyindoleacetate. 5-Hydroxyindoleacetaldehyde + NAD+ + H2O <=> 5-Hydroxyindoleacetate + H+ + NADH (R04903, EC 1.2.1.3). Catalysed by aldehyde dehydrogenase (NAD+): WCV66_07275.
L-Selenocysteine <=> L-Selenocystathionine. O-Phosphorylhomoserine + L-Selenocysteine <=> L-Selenocystathionine + Orthophosphate (R04944, EC 2.5.1.48). Catalysed by cystathionine gamma-synthase: WCV66_25405.
L-Selenocystathionine <=> Selenohomocysteine. L-Selenocystathionine + H2O <=> Selenohomocysteine + Ammonia + Pyruvate (R04941, EC 4.4.1.13). Catalysed by cysteine-S-conjugate beta-lyase: metC; cysteine-S-conjugate beta-lyase: WCV66_08210.
Selenohomocysteine <=> L-Selenomethionine. Selenohomocysteine + 5-Methyltetrahydropteroyltri-L-glutamate <=> L-Selenomethionine + Tetrahydropteroyltri-L-glutamate (R09365, EC 2.1.1.13, 2.1.1.14). Catalysed by 5-methyltetrahydrofolate--homocysteine methyltransferase: metH; 5-methyltetrahydropteroyltriglutamate--homocysteine methyltransferase: metE; methionine synthase / methylenetetrahydrofolate reductase (NADH): WCV66_26010.
L-Selenomethionine <=> Methaneselenol. L-Selenomethionine + H2O <=> Methaneselenol + Ammonia + 2-Oxobutanoate (R04770, EC 4.4.1.11). Catalysed by methionine-gamma-lyase: megL, WCV66_05295.
L-Selenomethionine <=> Selenomethionyl-tRNA(Met). ATP + L-Selenomethionine + tRNA(Met) <=> AMP + Diphosphate + Selenomethionyl-tRNA(Met) (R04773, EC 6.1.1.10). Catalysed by methionyl-tRNA synthetase: metG (WCV66_03265).
L-Selenocysteine <=> L-Selenocystathionine. O-Succinyl-L-homoserine + L-Selenocysteine <=> L-Selenocystathionine + Succinate (R04946, EC 2.5.1.48). Catalysed by cystathionine gamma-synthase: WCV66_25405.
2',3'-Cyclic GMP <=> Guanosine 3'-phosphate. 2',3'-Cyclic GMP + H2O <=> Guanosine 3'-phosphate (R05135, EC 3.1.4.16). Catalysed by 2',3'-cyclic-nucleotide 2'-phosphodiesterase / 3'-nucleotidase: WCV66_21470; 2',3'-cyclic-nucleotide 2'-phosphodiesterase / 3'-nucleotidase / 5'-nucleotidase: WCV66_20945; 2',3'-cyclic-nucleotide 2'-phosphodiesterase: WCV66_19430.
Guanosine 3'-phosphate <=> Guanosine. Guanosine 3'-phosphate + H2O <=> Guanosine + Orthophosphate (R02148, EC 3.1.3.6). Catalysed by 2',3'-cyclic-nucleotide 2'-phosphodiesterase / 3'-nucleotidase: WCV66_21470; 2',3'-cyclic-nucleotide 2'-phosphodiesterase / 3'-nucleotidase / 5'-nucleotidase: WCV66_20945.
trans-3-Chloroacrylic acid <=> trans-3-Chloroallyl aldehyde. trans-3-Chloroallyl aldehyde + H2O <=> trans-3-Chloroacrylic acid + 2 H+ (R05237, EC 1.2.1.3). Catalysed by aldehyde dehydrogenase (NAD+): WCV66_07275.
trans-3-Chloroallyl aldehyde <=> trans-3-Chloro-2-propene-1-ol. trans-3-Chloro-2-propene-1-ol + NAD+ <=> trans-3-Chloroallyl aldehyde + NADH + H+ (R05233, EC 1.1.1.1). Catalysed by S-(hydroxymethyl)glutathione dehydrogenase / alcohol dehydrogenase: WCV66_19395, WCV66_25280.
cis-3-Chloroacrylic acid <=> cis-3-Chloroallyl aldehyde. cis-3-Chloroallyl aldehyde + H2O <=> cis-3-Chloroacrylic acid + 2 H+ (R05238, EC 1.2.1.3). Catalysed by aldehyde dehydrogenase (NAD+): WCV66_07275.
cis-3-Chloroallyl aldehyde <=> cis-3-Chloro-2-propene-1-ol. cis-3-Chloro-2-propene-1-ol + NAD+ <=> cis-3-Chloroallyl aldehyde + NADH + H+ (R05234, EC 1.1.1.1). Catalysed by S-(hydroxymethyl)glutathione dehydrogenase / alcohol dehydrogenase: WCV66_19395, WCV66_25280.
Chloroacetic acid <=> Chloroacetaldehyde. Chloroacetaldehyde + NAD+ + H2O <=> Chloroacetic acid + NADH + H+ (R05286, EC 1.2.1.3). Catalysed by aldehyde dehydrogenase (NAD+): WCV66_07275.
4-Chlorocatechol <=> 5-Chloro-2-hydroxymuconic semialdehyde. 4-Chlorocatechol + Oxygen <=> 5-Chloro-2-hydroxymuconic semialdehyde (R05406, EC 1.13.11.2). Catalysed by catechol 2,3-dioxygenase: WCV66_18660.
(R)-Lipoate <=> Lipoyl-AMP. ATP + (R)-Lipoate <=> Diphosphate + Lipoyl-AMP (R07770, EC 6.3.1.20). Catalysed by lipoate---protein ligase: WCV66_26335.
1D-chiro-Inositol <=> 1-Keto-D-chiro-inositol. 1D-chiro-Inositol + NAD+ <=> 1-Keto-D-chiro-inositol + NADH + H+ (R09951, EC 1.1.1.369). Catalysed by myo-inositol 2-dehydrogenase / D-chiro-inositol 1-dehydrogenase: WCV66_02355, WCV66_09080, WCV66_23630, WCV66_23815.
1-Keto-D-chiro-inositol <=> 2,4,6/3,5-Pentahydroxycyclohexanone (R09952, EC 5.3.99.11). Catalysed by 2-keto-myo-inositol isomerase: iolI (WCV66_02350), WCV66_16590.
scyllo-Inositol <=> 2,4,6/3,5-Pentahydroxycyclohexanone. scyllo-Inositol + NADP+ <=> 2,4,6/3,5-Pentahydroxycyclohexanone + NADPH + H+ (R09954, EC 1.1.1.-). Catalysed by scyllo-inositol 2-dehydrogenase (NADP+): WCV66_00060.
Linamarin <=> Acetone cyanohydrin. Linamarin + H2O <=> Acetone cyanohydrin + beta-D-Glucose (R10040, EC 3.2.1.21). Catalysed by beta-glucosidase: WCV66_24365.
Maltose 6'-phosphate <=> Maltose. Maltose 6'-phosphate + H2O <=> Maltose + Orthophosphate (R10486, EC 3.1.3.90). Catalysed by maltose 6'-phosphate phosphatase: WCV66_18975.
(S)-2-Aminobutanoate <=> 2-Oxobutanoate. (S)-2-Aminobutanoate + 2-Oxoglutarate <=> 2-Oxobutanoate + L-Glutamate (R10991, EC 2.6.1.42). Catalysed by branched-chain amino acid aminotransferase: WCV66_14660.
(R)-Lipoate <=> Enzyme N6-(lipoyl)lysine. ATP + (R)-Lipoate + [Lipoyl-carrier protein]-L-lysine <=> Protein N6-(lipoyl)lysine + AMP + Diphosphate (R11143, EC 6.3.1.20). Catalysed by lipoate---protein ligase: WCV66_26335.
Dextran <=> Isomaltose (R11309, EC 3.2.1.11). Catalysed by dextranase: WCV66_23695.
Isomaltose <=> D-Glucose. Isomaltose + H2O <=> alpha-D-Glucose + D-Glucose (R01718, EC 3.2.1.10). Catalysed by oligo-1,6-glucosidase: WCV66_21655, WCV66_21660.
Acyl-[acyl-carrier protein] <=> Acyl phosphate. Acyl-[acyl-carrier protein] + Orthophosphate <=> Acyl phosphate + Acyl-carrier protein (R12240, EC 2.3.1.274). Catalysed by phosphate acyltransferase: plsX (WCV66_19980).
(R)-Lipoate <=> Lipoylprotein. ATP + (R)-Lipoate + Glycine cleavage system H <=> Lipoylprotein + AMP + Diphosphate (R12433, EC 6.3.1.20). Catalysed by lipoate---protein ligase: WCV66_26335.
Dihydrolipoate <=> Dihydrolipoyl-AMP. ATP + Dihydrolipoate <=> Dihydrolipoyl-AMP + Diphosphate (R12434). Catalysed by lipoate---protein ligase: WCV66_26335.
Daidzin <=> Daidzein. Daidzin + H2O <=> Daidzein + beta-D-Glucose (R13051, EC 3.2.1.21). Catalysed by beta-glucosidase: WCV66_24365.
Acyl-[acyl-carrier protein] + Malonyl-[acyl-carrier protein] <=> 3-Oxoacyl-[acyl-carrier protein] + CO2 + Acyl-carrier protein (R02768, EC 2.3.1.179). Catalysed by 3-oxoacyl-[acyl-carrier-protein] synthase II: fabF.

## Other genes on the map
atpB (WCV66_04830): (GenBank) F0F1 ATP synthase subunit [K02108]
atpF (WCV66_04840): (GenBank) F0F1 ATP synthase subunit [K02109]
atpE (WCV66_04835): (GenBank) F0F1 ATP synthase subunit [K02110]
atpA (WCV66_04850): (GenBank) F0F1 ATP synthase subunit alpha [K02111; EC 7.1.2.2, 7.2.2.1]
atpD (WCV66_04860): (GenBank) F0F1 ATP synthase subunit beta [K02112; EC 7.1.2.2, 7.2.2.1]
WCV66_04845: F0F1 ATP synthase subunit delta [K02113]
WCV66_04865: F0F1 ATP synthase subunit epsilon [K02114]
atpG (WCV66_04855): (GenBank) ATP synthase F1 subunit gamma [K02115]
WCV66_08360: b(o/a)3-type cytochrome-c oxidase subunit 1 [K02274; EC 7.1.1.9]
ctaD (WCV66_20510): (GenBank) cytochrome c oxidase subunit I [K02274; EC 7.1.1.9]
WCV66_08365: cytochrome c oxidase subunit II [K02275; EC 7.1.1.9]
coxB (WCV66_20515): (GenBank) cytochrome c oxidase subunit II [K02275; EC 7.1.1.9]
ctaE (WCV66_20505): (GenBank) cytochrome c oxidase subunit III [K02276; EC 7.1.1.9]
ctaF (WCV66_20500): (GenBank) cytochrome c oxidase subunit IVB [K02277; EC 7.1.1.9]
fucU (WCV66_23305): (GenBank) L-fucose mutarotase [K02431; EC 5.1.3.29]
fucU (WCV66_25020): (GenBank) L-fucose mutarotase [K02431; EC 5.1.3.29]
nagB (WCV66_26305): (GenBank) glucosamine-6-phosphate deaminase [K02564; EC 3.5.99.6]
WCV66_10465: transglycosylase domain-containing protein [K03693]
WCV66_07955: NAD(P)/FAD-dependent oxidoreductase [K03885; EC 1.6.5.9]
WCV66_13475: ubiquinol-cytochrome c reductase iron-sulfur subunit [K03886; EC 7.1.1.8]
WCV66_13480: cytochrome b6 [K03887; EC 7.1.1.8]
WCV66_13485: c-type cytochrome [K03888; EC 7.1.1.8]
WCV66_13590: PBP1A family penicillin-binding protein [K05366; EC 2.4.99.28, 3.4.16.4]
WCV66_03430: D-alanyl-D-alanine carboxypeptidase family protein [K07258; EC 3.4.16.4]
WCV66_07610: D-alanyl-D-alanine carboxypeptidase family protein [K07258; EC 3.4.16.4]
WCV66_13005: D-alanyl-D-alanine carboxypeptidase family protein [K07258; EC 3.4.16.4]
WCV66_13120: D-alanyl-D-alanine carboxypeptidase family protein [K07258; EC 3.4.16.4]
dacB (WCV66_15010): (GenBank) D-alanyl-D-alanine carboxypeptidase/D-alanyl-D-alanine-endopeptidase [K07259; EC 3.4.16.4, 3.4.21.-]
WCV66_14140: M15 family metallopeptidase [K07260; EC 3.4.17.14]
WCV66_20335: penicillin-binding protein [K08724]
crtI (WCV66_21325): (GenBank) phytoene desaturase family protein [K10210; EC 1.14.99.44]
WCV66_15565: PBP1A family penicillin-binding protein [K12555; EC 2.4.99.28, 3.4.16.4]
WCV66_26380: PBP1A family penicillin-binding protein [K12555; EC 2.4.99.28, 3.4.16.4]
WCV66_05020: alpha-glucosidase [K15922; EC 3.2.1.199]
WCV66_15035: DoxX family protein [K16937; EC 1.8.5.2]
WCV66_08185: transglycosylase domain-containing protein [K18770; EC 2.4.99.28, 3.4.16.4]
WCV66_04545: transglycosylase domain-containing protein [K21464; EC 2.4.99.28, 3.4.16.4]
WCV66_21240: penicillin-binding protein 2 [K21466]

## Modules complete in this genome
Lysine biosynthesis, DAP aminotransferase pathway, aspartate => lysine (M00527)
Valine/isoleucine biosynthesis, pyruvate => valine / 2-oxobutanoate => isoleucine (M00019)
Serine biosynthesis, glycerate-3P => serine (M00020)
Cysteine biosynthesis, serine => cysteine (M00021)
Shikimate pathway, phosphoenolpyruvate + erythrose-4P => chorismate (M00022)
Riboflavin biosynthesis, plants and bacteria, GTP => riboflavin/FMN/FAD (M00125)
Tetrahydrofolate biosynthesis, GTP => THF (M00126)
C10-C20 isoprenoid biosynthesis, bacteria (M00364)
Histidine biosynthesis, PRPP => histidine (M00026)
Ornithine biosynthesis, glutamate => ornithine (M00028)
Pyrimidine degradation, uracil => beta-alanine, thymine => 3-aminoisobutanoate (M00046)
Guanine ribonucleotide biosynthesis, IMP => GDP,GTP (M00050)
Pyrimidine ribonucleotide biosynthesis, UMP => UDP/UTP,CDP/CTP (M00052)
Deoxyribonucleotide biosynthesis, ADP/GDP/CDP/UDP => dATP/dGTP/dCTP/dUTP (M00053)
Methionine salvage pathway (M00034)
beta-Oxidation, acyl-CoA synthesis (M00086)
Polyamine biosynthesis, arginine => agmatine => putrescine => spermidine (M00133)
CMP-KDO biosynthesis, ribulose-5P => CMP-KDO (M00063)
C1-unit interconversion, prokaryotes (M00140)
Formaldehyde assimilation, ribulose monophosphate pathway (M00345)
Histidine degradation, histidine => N-formiminoglutamate => glutamate (M00045)
Citrate cycle, first carbon oxidation, oxaloacetate => 2-oxoglutarate (M00010)
Citrate cycle, second carbon oxidation, 2-oxoglutarate => oxaloacetate (M00011)
Glyoxylate cycle (M00012)
Glycolysis, core module involving three-carbon compounds (M00002)
Gluconeogenesis, oxaloacetate => fructose-6P (M00003)
PRPP biosynthesis, ribose-5P => PRPP (M00005)
Pentose phosphate pathway, oxidative phase, glucose-6P => ribulose-5P (M00006)
Glycolysis (Embden-Meyerhof pathway), glucose => pyruvate (M00001)
NAD biosynthesis, aspartate => quinolinate => NAD (M00115)
Menaquinone biosynthesis, chorismate (+ polyprenyl-PP) => menaquinol (M00116)
Pantothenate biosynthesis, valine/L-aspartate => pantothenate (M00119)
Lysine biosynthesis, acetyl-DAP pathway, aspartate => lysine (M00525)
Citrate cycle (TCA cycle, Krebs cycle) (M00009)
Proline biosynthesis, glutamate => proline (M00015)
Methionine biosynthesis, aspartate => homoserine => methionine (M00017)
Threonine biosynthesis, aspartate => homoserine => threonine (M00018)
Coenzyme A biosynthesis, pantothenate => CoA (M00120)
Cobalamin biosynthesis, cobyrinate a,c-diamide => cobalamin (M00122)
C5 isoprenoid biosynthesis, non-mevalonate pathway (M00096)
Assimilatory sulfate reduction, sulfate => H2S (M00176)
Cytochrome bc1 complex respiratory unit (M00151)
Cytochrome c oxidase, prokaryotes (M00155)
UDP-Glc biosynthesis, Glc => UDP-Glc (M00549)
Glycine cleavage system (M00621)
Galactose degradation, Leloir pathway, galactose => alpha-D-glucose-1P (M00632)
Cytochrome aa3-600 menaquinol oxidase (M00416)
Assimilatory nitrate reduction, nitrate => ammonia (M00531)
UDP-Gal biosynthesis, Gal => UDP-Gal (M00554)
Isoleucine biosynthesis, threonine => 2-oxobutanoate => isoleucine (M00570)
Galacturonate degradation, bacteria, galacturonate => pyruvate + glyceraldehyde-3P (M00631)
F-type ATPase, prokaryotes and chloroplasts (M00157)
Phosphate acetyltransferase-acetate kinase pathway, acetyl-CoA => acetate (M00579)
Pentose phosphate pathway, archaea, fructose-6P => ribose-5P (M00580)
Leucine biosynthesis, 2-oxoisovalerate => 2-oxoisocaproate (M00432)
Fatty acid biosynthesis, initiation (M00082)
Fatty acid biosynthesis, elongation (M00083)
CAM (Crassulacean acid metabolism), dark (M00168)
Pyruvate oxidation, pyruvate => acetyl-CoA (M00307)
Arginine biosynthesis, ornithine => arginine (M00844)
Siroheme biosynthesis, glutamyl-tRNA => siroheme (M00846)
Glycogen biosynthesis, glucose-1P => glycogen/starch (M00854)
Lipoic acid biosynthesis, animals and bacteria, octanoyl-ACP => dihydrolipoyl-H => dihydrolipoyl-E2 (M00883)
Proline degradation, proline => glutamate (M00970)
Proline metabolism (M00972)
Heme biosynthesis, bacteria, glutamyl-tRNA => coproporphyrin III => heme (M00926)
UDP-GlcNAc biosynthesis, prokaryotes, Fru-6P => UDP-GlcNAc (M00909)
Adenine ribonucleotide degradation, AMP => Urate (M00958)
Pyridoxal phosphate biosynthesis, R5P + glyceraldehyde-3P + glutamine => pyridoxal-P (M00916)
Thiamine salvage pathway, HMP/HET => TMP (M00899)
Thiamine biosynthesis, prokaryotes, AIR (+ DXP/glycine) => TMP/TPP (M00895)
UDP-MurNAc biosynthesis, Fru-6P => UDP-MurNAc (M00995)
PreQ1 biosynthesis, GTP => 7-Aminomethyl-7-deazaguanine (M00988)
